# Biosynthesis of secondary metabolites - Pantoea sp. PSNIH1 (part 1 of 3)
KEGG pathway pant01110
Organism: Pantoea sp. PSNIH1 (Prokaryotes > Bacteria > Enterobacteria > Pantoea)
The steps and any description are KEGG's general ones. This genome's genes are matched to them by orthology.
Class: Pathway map

## Heme biosynthesis, plants and bacteria, glutamate => heme (module M00121, complete in this genome)
(1) L-Glutamate <=> L-Glutamyl-tRNA(Glu). tRNA(Glu) + L-Glutamate + ATP <=> L-Glutamyl-tRNA(Glu) + Diphosphate + AMP (R05578, EC 6.1.1.17). Catalysed by glutamyl-tRNA synthetase: gltX (PSNIH1_00900).
(2) L-Glutamyl-tRNA(Glu) <=> (S)-4-Amino-5-oxopentanoate. L-Glutamyl-tRNA(Glu) + NADPH + H+ <=> (S)-4-Amino-5-oxopentanoate + tRNA(Glu) + NADP+ (R04109, EC 1.2.1.70). Catalysed by glutamyl-tRNA reductase: hemA (PSNIH1_14925).
(3) (S)-4-Amino-5-oxopentanoate <=> 5-Aminolevulinate. 5-Aminolevulinate <=> (S)-4-Amino-5-oxopentanoate (R02272, EC 5.4.3.8). Catalysed by glutamate-1-semialdehyde 2,1-aminomutase: PSNIH1_08640.
(4) 5-Aminolevulinate <=> Porphobilinogen. 2 5-Aminolevulinate <=> Porphobilinogen + 2 H2O (R00036, EC 4.2.1.24). Catalysed by porphobilinogen synthase: PSNIH1_04815.
(5) Porphobilinogen <=> Hydroxymethylbilane. 4 Porphobilinogen + H2O <=> Hydroxymethylbilane + 4 Ammonia (R00084, EC 2.5.1.61). Catalysed by hydroxymethylbilane synthase: hemC (PSNIH1_06365).
(6) Hydroxymethylbilane <=> Uroporphyrinogen III. Hydroxymethylbilane <=> Uroporphyrinogen III + H2O (R03165, EC 4.2.1.75). Catalysed by uroporphyrinogen-III synthase: hemD (PSNIH1_06360).
(7) Uroporphyrinogen III <=> Coproporphyrinogen III. Uroporphyrinogen III <=> Coproporphyrinogen III + 4 CO2 (R03197, EC 4.1.1.37). Catalysed by uroporphyrinogen decarboxylase: hemE (PSNIH1_06705).
(8) Coproporphyrinogen III <=> Protoporphyrinogen IX. Coproporphyrinogen III + Oxygen <=> Protoporphyrinogen IX + 2 CO2 + 2 H2O (R03220, EC 1.3.3.3). Catalysed by coproporphyrinogen III oxidase: PSNIH1_01035. Alternatively: Coproporphyrinogen III + 2 S-Adenosyl-L-methionine <=> Protoporphyrinogen IX + 2 CO2 + 2 L-Methionine + 2 5'-Deoxyadenosine (R06895, EC 1.3.98.3). Catalysed by oxygen-independent coproporphyrinogen III oxidase: PSNIH1_05620.
(9) Protoporphyrinogen IX <=> Protoporphyrin. Protoporphyrinogen IX + 3 Quinone <=> Protoporphyrin + 3 Hydroquinone (R09489, EC 1.3.5.3). Catalysed by menaquinone-dependent protoporphyrinogen oxidase: PSNIH1_06570.
(10) Protoporphyrin <=> Heme. Protoporphyrin + Fe2+ <=> Heme + 2 H+ (R00310, EC 4.98.1.1). Catalysed by protoporphyrin/coproporphyrin ferrochelatase: PSNIH1_09780.

## Valine/isoleucine biosynthesis, pyruvate => valine / 2-oxobutanoate => isoleucine (module M00019, complete in this genome)
(1) Pyruvate <=> (S)-2-Acetolactate. (S)-2-Acetolactate + CO2 <=> 2 Pyruvate (R00226, EC 2.2.1.6). Catalysed by acetolactate synthase I/II/III large subunit: PSNIH1_05085, PSNIH1_08335, PSNIH1_p00505; acetolactate synthase I/III small subunit: ilvH (PSNIH1_08340); acetolactate synthase II small subunit: ilvM (PSNIH1_05080).
(2) (S)-2-Acetolactate <=> 3-Hydroxy-3-methyl-2-oxobutanoic acid (R05071, EC 1.1.1.86). Catalysed by ketol-acid reductoisomerase: PSNIH1_05055.
(3) 3-Hydroxy-3-methyl-2-oxobutanoic acid <=> (R)-2,3-Dihydroxy-3-methylbutanoate. (R)-2,3-Dihydroxy-3-methylbutanoate + NADP+ <=> 3-Hydroxy-3-methyl-2-oxobutanoic acid + NADPH + H+ (R04440, EC 1.1.1.86). Catalysed by ketol-acid reductoisomerase: PSNIH1_05055.
* Alternative to steps 2-3: (S)-2-Acetolactate => (R)-2,3-Dihydroxy-3-methylbutanoate. (R)-2,3-Dihydroxy-3-methylbutanoate + NADP+ <=> (S)-2-Acetolactate + NADPH + H+ (R04439, EC 1.1.1.86). Catalysed by ketol-acid reductoisomerase: PSNIH1_05055.
(4) (R)-2,3-Dihydroxy-3-methylbutanoate <=> 3-Methyl-2-oxobutanoic acid. (R)-2,3-Dihydroxy-3-methylbutanoate <=> 3-Methyl-2-oxobutanoic acid + H2O (R04441, EC 4.2.1.9). Catalysed by dihydroxy-acid dehydratase: PSNIH1_05070.
(5) 3-Methyl-2-oxobutanoic acid <=> L-Valine. L-Valine + 2-Oxoglutarate <=> 3-Methyl-2-oxobutanoic acid + L-Glutamate (R01214, EC 2.6.1.42). Catalysed by branched-chain amino acid aminotransferase: PSNIH1_05075.
(6) New starting compound: 2-Oxobutanoate <=> (S)-2-Aceto-2-hydroxybutanoate. Pyruvate + 2-Oxobutanoate <=> (S)-2-Aceto-2-hydroxybutanoate + CO2 (R08648, EC 2.2.1.6). Catalysed by acetolactate synthase I/II/III large subunit: PSNIH1_05085, PSNIH1_08335, PSNIH1_p00505; acetolactate synthase I/III small subunit: ilvH; acetolactate synthase II small subunit: ilvM.
(7) (S)-2-Aceto-2-hydroxybutanoate <=> (R)-3-Hydroxy-3-methyl-2-oxopentanoate (R05069, EC 1.1.1.86). Catalysed by ketol-acid reductoisomerase: PSNIH1_05055.
(8) (R)-3-Hydroxy-3-methyl-2-oxopentanoate <=> (R)-2,3-Dihydroxy-3-methylpentanoate. (R)-2,3-Dihydroxy-3-methylpentanoate + NADP+ <=> (R)-3-Hydroxy-3-methyl-2-oxopentanoate + NADPH + H+ (R05068, EC 1.1.1.86). Catalysed by ketol-acid reductoisomerase: PSNIH1_05055.
(9) (R)-2,3-Dihydroxy-3-methylpentanoate <=> (S)-3-Methyl-2-oxopentanoic acid. (R)-2,3-Dihydroxy-3-methylpentanoate <=> (S)-3-Methyl-2-oxopentanoic acid + H2O (R05070, EC 4.2.1.9). Catalysed by dihydroxy-acid dehydratase: PSNIH1_05070.
(10) (S)-3-Methyl-2-oxopentanoic acid <=> L-Isoleucine. L-Isoleucine + 2-Oxoglutarate <=> (S)-3-Methyl-2-oxopentanoic acid + L-Glutamate (R02199, EC 2.6.1.42). Catalysed by branched-chain amino acid aminotransferase: PSNIH1_05075.

## Histidine biosynthesis, PRPP => histidine (module M00026, complete in this genome)
(1) 5-Phospho-alpha-D-ribose 1-diphosphate <=> 1-(5-Phospho-D-ribosyl)-ATP. 1-(5-Phospho-D-ribosyl)-ATP + Diphosphate <=> ATP + 5-Phospho-alpha-D-ribose 1-diphosphate (R01071, EC 2.4.2.17). Catalysed by ATP phosphoribosyltransferase: hisG (PSNIH1_15815).
(2) 1-(5-Phospho-D-ribosyl)-ATP <=> Phosphoribosyl-AMP. 1-(5-Phospho-D-ribosyl)-ATP + H2O <=> Phosphoribosyl-AMP + Diphosphate (R04035, EC 3.6.1.31). Catalysed by phosphoribosyl-AMP cyclohydrolase / phosphoribosyl-ATP pyrophosphohydrolase: PSNIH1_15850.
(3) Phosphoribosyl-AMP <=> 5-(5-Phospho-D-ribosylaminoformimino)-1-(5-phosphoribosyl)-imidazole-4-carboxamide. Phosphoribosyl-AMP + H2O <=> 5-(5-Phospho-D-ribosylaminoformimino)-1-(5-phosphoribosyl)-imidazole-4-carboxamide (R04037, EC 3.5.4.19). Catalysed by phosphoribosyl-AMP cyclohydrolase / phosphoribosyl-ATP pyrophosphohydrolase: PSNIH1_15850.
(4) 5-(5-Phospho-D-ribosylaminoformimino)-1-(5-phosphoribosyl)-imidazole-4-carboxamide <=> N-(5'-Phospho-D-1'-ribulosylformimino)-5-amino-1-(5''-phospho-D-ribosyl)-4-imidazolecarboxamide (R04640, EC 5.3.1.16). Catalysed by phosphoribosylformimino-5-aminoimidazole carboxamide ribotide isomerase: PSNIH1_15840.
(5) N-(5'-Phospho-D-1'-ribulosylformimino)-5-amino-1-(5''-phospho-D-ribosyl)-4-imidazolecarboxamide <=> D-erythro-1-(Imidazol-4-yl)glycerol 3-phosphate. N-(5'-Phospho-D-1'-ribulosylformimino)-5-amino-1-(5''-phospho-D-ribosyl)-4-imidazolecarboxamide + L-Glutamine <=> D-erythro-1-(Imidazol-4-yl)glycerol 3-phosphate + 1-(5'-Phosphoribosyl)-5-amino-4-imidazolecarboxamide + L-Glutamate (R04558, EC 4.3.2.10). Catalysed by imidazole glycerol-phosphate synthase subunit HisF: PSNIH1_15845; imidazole glycerol-phosphate synthase subunit HisH: hisH (PSNIH1_15835).
(6) D-erythro-1-(Imidazol-4-yl)glycerol 3-phosphate <=> 3-(Imidazol-4-yl)-2-oxopropyl phosphate. D-erythro-1-(Imidazol-4-yl)glycerol 3-phosphate <=> 3-(Imidazol-4-yl)-2-oxopropyl phosphate + H2O (R03457, EC 4.2.1.19). Catalysed by imidazoleglycerol-phosphate dehydratase / histidinol-phosphatase: PSNIH1_15830.
(7) 3-(Imidazol-4-yl)-2-oxopropyl phosphate <=> L-Histidinol phosphate. L-Histidinol phosphate + 2-Oxoglutarate <=> 3-(Imidazol-4-yl)-2-oxopropyl phosphate + L-Glutamate (R03243, EC 2.6.1.9). Catalysed by histidinol-phosphate aminotransferase: PSNIH1_15825.
(8) L-Histidinol phosphate <=> L-Histidinol. L-Histidinol phosphate + H2O <=> L-Histidinol + Orthophosphate (R03013, EC 3.1.3.15). Catalysed by imidazoleglycerol-phosphate dehydratase / histidinol-phosphatase: PSNIH1_15830.
(9) L-Histidinol <=> L-Histidinal. L-Histidinol + NAD+ <=> L-Histidinal + NADH + H+ (R03012, EC 1.1.1.23). Catalysed by histidinol dehydrogenase: hisD (PSNIH1_15820).
(10) L-Histidinal <=> L-Histidine. L-Histidinal + H2O + NAD+ <=> L-Histidine + NADH + H+ (R01163, EC 1.1.1.23). Catalysed by histidinol dehydrogenase: hisD.

## Riboflavin biosynthesis, plants and bacteria, GTP => riboflavin/FMN/FAD (module M00125, complete in this genome)
(1) GTP <=> 2,5-Diamino-6-(5-phospho-D-ribosylamino)pyrimidin-4(3H)-one. GTP + 4 H2O <=> Formate + 2,5-Diamino-6-(5-phospho-D-ribosylamino)pyrimidin-4(3H)-one + 2 Orthophosphate (R00425, EC 3.5.4.25). Catalysed by GTP cyclohydrolase II: ribA (PSNIH1_14020).
(2) 2,5-Diamino-6-(5-phospho-D-ribosylamino)pyrimidin-4(3H)-one <=> 5-Amino-6-(5'-phosphoribosylamino)uracil. 2,5-Diamino-6-(5-phospho-D-ribosylamino)pyrimidin-4(3H)-one + H2O <=> 5-Amino-6-(5'-phosphoribosylamino)uracil + Ammonia (R03459, EC 3.5.4.26). Catalysed by diaminohydroxyphosphoribosylaminopyrimidine deaminase / 5-amino-6-(5-phosphoribosylamino)uracil reductase: ribD (PSNIH1_09460).
(3) 5-Amino-6-(5'-phosphoribosylamino)uracil <=> 5-Amino-6-(5'-phospho-D-ribitylamino)uracil. 5-Amino-6-(5'-phospho-D-ribitylamino)uracil + NADP+ <=> 5-Amino-6-(5'-phosphoribosylamino)uracil + NADPH + H+ (R03458, EC 1.1.1.193). Catalysed by diaminohydroxyphosphoribosylaminopyrimidine deaminase / 5-amino-6-(5-phosphoribosylamino)uracil reductase: ribD.
(4) 5-Amino-6-(5'-phospho-D-ribitylamino)uracil <=> 5-Amino-6-(1-D-ribitylamino)uracil. 5-Amino-6-(5'-phospho-D-ribitylamino)uracil + H2O <=> 5-Amino-6-(1-D-ribitylamino)uracil + Orthophosphate (R07280, EC 3.1.3.104). Catalysed by FMN hydrolase / 5-amino-6-(5-phospho-D-ribitylamino)uracil phosphatase: PSNIH1_09995; FMN hydrolase / 5-amino-6-(5-phospho-D-ribitylamino)uracil phosphatase: PSNIH1_06395.
(5) New starting compound: D-Ribulose 5-phosphate <=> L-3,4-Dihydroxybutan-2-one 4-phosphate. D-Ribulose 5-phosphate <=> L-3,4-Dihydroxybutan-2-one 4-phosphate + Formate (R07281, EC 4.1.99.12). Catalysed by 3,4-dihydroxy 2-butanone 4-phosphate synthase: ribB (PSNIH1_03000).
(6) 5-Amino-6-(1-D-ribitylamino)uracil + L-3,4-Dihydroxybutan-2-one 4-phosphate <=> 6,7-Dimethyl-8-(D-ribityl)lumazine. 5-Amino-6-(1-D-ribitylamino)uracil + L-3,4-Dihydroxybutan-2-one 4-phosphate <=> 6,7-Dimethyl-8-(D-ribityl)lumazine + 2 H2O + Orthophosphate (R04457, EC 2.5.1.78). Catalysed by 6,7-dimethyl-8-ribityllumazine synthase: ribH (PSNIH1_09465), PSNIH1_p01310.
(7) 6,7-Dimethyl-8-(D-ribityl)lumazine <=> Riboflavin. 2 6,7-Dimethyl-8-(D-ribityl)lumazine <=> Riboflavin + 5-Amino-6-(1-D-ribitylamino)uracil (R00066, EC 2.5.1.9). Catalysed by riboflavin synthase: PSNIH1_12635.
(8) Riboflavin <=> FMN. ATP + Riboflavin <=> ADP + FMN (R00549, EC 2.7.1.26). Catalysed by riboflavin kinase / FMN adenylyltransferase: PSNIH1_08180.
(9) FMN <=> FAD. ATP + FMN <=> Diphosphate + FAD (R00161, EC 2.7.7.2). Catalysed by riboflavin kinase / FMN adenylyltransferase: PSNIH1_08180.

## Ubiquinone biosynthesis, prokaryotes, chorismate (+ polyprenyl-PP) => ubiquinol (module M00117, complete in this genome)
(1) Chorismate <=> 4-Hydroxybenzoate. 4-Hydroxybenzoate + Pyruvate <=> Chorismate (R01302, EC 4.1.3.40). Catalysed by chorismate lyase: ubiC (PSNIH1_07010).
(2) 4-Hydroxybenzoate + all-trans-Polyprenyl diphosphate <=> 4-Hydroxy-3-polyprenylbenzoate. all-trans-Polyprenyl diphosphate + 4-Hydroxybenzoate <=> 4-Hydroxy-3-polyprenylbenzoate + Diphosphate (R05000, EC 2.5.1.39). Catalysed by 4-hydroxybenzoate polyprenyltransferase: ubiA (PSNIH1_07015).
(3) 4-Hydroxy-3-polyprenylbenzoate <=> 2-Polyprenylphenol. 2-Polyprenylphenol + CO2 <=> 4-Hydroxy-3-polyprenylbenzoate (R04985, EC 4.1.1.98). Catalysed by 4-hydroxy-3-polyprenylbenzoate decarboxylase: PSNIH1_06535; flavin prenyltransferase: PSNIH1_00125.
(4) 2-Polyprenylphenol <=> 2-Polyprenyl-6-hydroxyphenol. 2-Polyprenylphenol + NADPH + H+ + Oxygen <=> 2-Polyprenyl-6-hydroxyphenol + NADP+ + H2O (R08768, EC 1.14.13.240). Catalysed by 2-polyprenylphenol 6-hydroxylase: PSNIH1_02435.
(5) 2-Polyprenyl-6-hydroxyphenol <=> 2-Polyprenyl-6-methoxyphenol. 2-Polyprenyl-6-hydroxyphenol + S-Adenosyl-L-methionine <=> 2-Polyprenyl-6-methoxyphenol + S-Adenosyl-L-homocysteine (R08769, EC 2.1.1.222). Catalysed by 2-polyprenyl-6-hydroxyphenyl methylase / 3-demethylubiquinone-9 3-methyltransferase: PSNIH1_16450.
(6) 2-Polyprenyl-6-methoxyphenol <=> 2-Methoxy-6-all-trans-polyprenyl-1,4-benzoquinol. 2-Polyprenyl-6-methoxyphenol + Oxygen <=> 2-Methoxy-6-all-trans-polyprenyl-1,4-benzoquinol + H2O (R12658, EC 1.14.13.-). Catalysed by 2-octaprenyl-6-methoxyphenol hydroxylase: PSNIH1_02440.
(7) 2-Methoxy-6-all-trans-polyprenyl-1,4-benzoquinol <=> 5-Methoxy-2-methyl-3-(all-trans-polyprenyl)benzene-1,4-diol. S-Adenosyl-L-methionine + 2-Methoxy-6-all-trans-polyprenyl-1,4-benzoquinol <=> S-Adenosyl-L-homocysteine + 5-Methoxy-2-methyl-3-(all-trans-polyprenyl)benzene-1,4-diol (R09737, EC 2.1.1.201). Catalysed by demethylmenaquinone methyltransferase / 2-methoxy-6-polyprenyl-1,4-benzoquinol methylase: ubiE (PSNIH1_06495).
(8) 5-Methoxy-2-methyl-3-(all-trans-polyprenyl)benzene-1,4-diol <=> 3-Demethylubiquinol. 5-Methoxy-2-methyl-3-(all-trans-polyprenyl)benzene-1,4-diol + Reduced acceptor + Oxygen <=> 3-Demethylubiquinol + Acceptor + H2O (R12067, EC 1.14.99.60). Catalysed by 3-demethoxyubiquinol 3-hydroxylase: ubiF (PSNIH1_10155).
(9) 3-Demethylubiquinol <=> Ubiquinol. S-Adenosyl-L-methionine + 3-Demethylubiquinol <=> S-Adenosyl-L-homocysteine + Ubiquinol (R12657, EC 2.1.1.64). Catalysed by 2-polyprenyl-6-hydroxyphenyl methylase / 3-demethylubiquinone-9 3-methyltransferase: PSNIH1_16450.

## C5 isoprenoid biosynthesis, non-mevalonate pathway (module M00096, complete in this genome)
(1) D-Glyceraldehyde 3-phosphate + Pyruvate <=> 1-Deoxy-D-xylulose 5-phosphate. Pyruvate + D-Glyceraldehyde 3-phosphate <=> 1-Deoxy-D-xylulose 5-phosphate + CO2 (R05636, EC 2.2.1.7). Catalysed by 1-deoxy-D-xylulose-5-phosphate synthase: PSNIH1_09490.
(2) 1-Deoxy-D-xylulose 5-phosphate <=> 2-C-Methyl-D-erythritol 4-phosphate. 2-C-Methyl-D-erythritol 4-phosphate + NADP+ <=> 1-Deoxy-D-xylulose 5-phosphate + NADPH + H+ (R05688, EC 1.1.1.267). Catalysed by 1-deoxy-D-xylulose-5-phosphate reductoisomerase: PSNIH1_08720.
(3) 2-C-Methyl-D-erythritol 4-phosphate <=> 4-(Cytidine 5'-diphospho)-2-C-methyl-D-erythritol. 2-C-Methyl-D-erythritol 4-phosphate + CTP <=> 4-(Cytidine 5'-diphospho)-2-C-methyl-D-erythritol + Diphosphate (R05633, EC 2.7.7.60). Catalysed by 2-C-methyl-D-erythritol 4-phosphate cytidylyltransferase: PSNIH1_01995.
(4) 4-(Cytidine 5'-diphospho)-2-C-methyl-D-erythritol <=> 2-Phospho-4-(cytidine 5'-diphospho)-2-C-methyl-D-erythritol. 4-(Cytidine 5'-diphospho)-2-C-methyl-D-erythritol + ATP <=> 2-Phospho-4-(cytidine 5'-diphospho)-2-C-methyl-D-erythritol + ADP (R05634, EC 2.7.1.148). Catalysed by 4-diphosphocytidyl-2-C-methyl-D-erythritol kinase: PSNIH1_14935.
(5) 2-Phospho-4-(cytidine 5'-diphospho)-2-C-methyl-D-erythritol <=> 2-C-Methyl-D-erythritol 2,4-cyclodiphosphate. 2-Phospho-4-(cytidine 5'-diphospho)-2-C-methyl-D-erythritol <=> 2-C-Methyl-D-erythritol 2,4-cyclodiphosphate + CMP (R05637, EC 4.6.1.12). Catalysed by 2-C-methyl-D-erythritol 2,4-cyclodiphosphate synthase: ispF (PSNIH1_01990).
(6) 2-C-Methyl-D-erythritol 2,4-cyclodiphosphate <=> 1-Hydroxy-2-methyl-2-butenyl 4-diphosphate. 2-C-Methyl-D-erythritol 2,4-cyclodiphosphate + 2 Reduced ferredoxin <=> 1-Hydroxy-2-methyl-2-butenyl 4-diphosphate + H2O + 2 Oxidized ferredoxin (R08689, EC 1.17.7.1). Catalysed by (E)-4-hydroxy-3-methylbut-2-enyl-diphosphate synthase: PSNIH1_01350. Alternatively: 1-Hydroxy-2-methyl-2-butenyl 4-diphosphate + H2O + Oxidized flavodoxin <=> 2-C-Methyl-D-erythritol 2,4-cyclodiphosphate + Reduced flavodoxin (R10859, EC 1.17.7.3). Catalysed by (E)-4-hydroxy-3-methylbut-2-enyl-diphosphate synthase: PSNIH1_01350.
(7) 1-Hydroxy-2-methyl-2-butenyl 4-diphosphate <=> Isopentenyl diphosphate. 1-Hydroxy-2-methyl-2-butenyl 4-diphosphate + 2 Reduced ferredoxin + 2 H+ <=> Isopentenyl diphosphate + 2 Oxidized ferredoxin + H2O (R05884, EC 1.17.7.4). Catalysed by 4-hydroxy-3-methylbut-2-en-1-yl diphosphate reductase: ispH (PSNIH1_08200).
(8) Isopentenyl diphosphate <=> Dimethylallyl diphosphate (R01123, EC 5.3.3.2). Catalysed by isopentenyl-diphosphate Delta-isomerase: PSNIH1_10705.

## Siroheme biosynthesis, glutamyl-tRNA => siroheme (module M00846, complete in this genome)
(1) L-Glutamyl-tRNA(Glu) <=> (S)-4-Amino-5-oxopentanoate. Reaction R04109 (hemA), as in step 2 of module M00121.
(2) (S)-4-Amino-5-oxopentanoate <=> 5-Aminolevulinate. Reaction R02272 (PSNIH1_08640), as in step 3 of module M00121.
(3) 5-Aminolevulinate <=> Porphobilinogen. Reaction R00036 (PSNIH1_04815), as in step 4 of module M00121.
(4) Porphobilinogen <=> Hydroxymethylbilane. Reaction R00084 (hemC), as in step 5 of module M00121.
(5) Hydroxymethylbilane <=> Uroporphyrinogen III. Reaction R03165 (hemD), as in step 6 of module M00121.
(6) Uroporphyrinogen III <=> Precorrin 2. 2 S-Adenosyl-L-methionine + Uroporphyrinogen III <=> 2 S-Adenosyl-L-homocysteine + Precorrin 2 (R03194, EC 2.1.1.107). Catalysed by uroporphyrin-III C-methyltransferase / precorrin-2 dehydrogenase / sirohydrochlorin ferrochelatase: PSNIH1_02025; uroporphyrin-III C-methyltransferase: PSNIH1_06355.
(7) Precorrin 2 <=> Sirohydrochlorin. Precorrin 2 + NAD+ <=> Sirohydrochlorin + NADH + H+ (R03947, EC 1.3.1.76). Catalysed by uroporphyrin-III C-methyltransferase / precorrin-2 dehydrogenase / sirohydrochlorin ferrochelatase: PSNIH1_02025.
(8) Sirohydrochlorin <=> Siroheme. Siroheme + 2 H+ <=> Fe2+ + Sirohydrochlorin (R02864, EC 4.99.1.4). Catalysed by uroporphyrin-III C-methyltransferase / precorrin-2 dehydrogenase / sirohydrochlorin ferrochelatase: PSNIH1_02025.

## Shikimate pathway, phosphoenolpyruvate + erythrose-4P => chorismate (module M00022, complete in this genome)
(1) Phosphoenolpyruvate + D-Erythrose 4-phosphate <=> 2-Dehydro-3-deoxy-D-arabino-heptonate 7-phosphate. Phosphoenolpyruvate + D-Erythrose 4-phosphate + H2O <=> 2-Dehydro-3-deoxy-D-arabino-heptonate 7-phosphate + Orthophosphate (R01826, EC 2.5.1.54). Catalysed by 3-deoxy-7-phosphoheptulonate synthase: PSNIH1_01820, PSNIH1_10465, PSNIH1_12535.
(2) 2-Dehydro-3-deoxy-D-arabino-heptonate 7-phosphate <=> 3-Dehydroquinate. 2-Dehydro-3-deoxy-D-arabino-heptonate 7-phosphate <=> 3-Dehydroquinate + Orthophosphate (R03083, EC 4.2.3.4). Catalysed by 3-dehydroquinate synthase: aroB (PSNIH1_04625).
(3) 3-Dehydroquinate <=> 3-Dehydroshikimate. 3-Dehydroquinate <=> 3-Dehydroshikimate + H2O (R03084, EC 4.2.1.10). Catalysed by 3-dehydroquinate dehydratase II: PSNIH1_04125.
(4) 3-Dehydroshikimate <=> Shikimate. Shikimate + NADP+ <=> 3-Dehydroshikimate + NADPH + H+ (R02413, EC 1.1.1.25). Catalysed by shikimate dehydrogenase: PSNIH1_04225.
(5) Shikimate <=> Shikimate 3-phosphate. ATP + Shikimate <=> ADP + Shikimate 3-phosphate (R02412, EC 2.7.1.71). Catalysed by shikimate kinase: aroK (PSNIH1_04630), PSNIH1_09335.
(6) Shikimate 3-phosphate <=> 5-O-(1-Carboxyvinyl)-3-phosphoshikimate. Phosphoenolpyruvate + Shikimate 3-phosphate <=> Orthophosphate + 5-O-(1-Carboxyvinyl)-3-phosphoshikimate (R03460, EC 2.5.1.19). Catalysed by 3-phosphoshikimate 1-carboxyvinyltransferase: PSNIH1_11180.
(7) 5-O-(1-Carboxyvinyl)-3-phosphoshikimate <=> Chorismate. 5-O-(1-Carboxyvinyl)-3-phosphoshikimate <=> Chorismate + Orthophosphate (R01714, EC 4.2.3.5). Catalysed by chorismate synthase: PSNIH1_00260.

## Tryptophan biosynthesis, chorismate => tryptophan (module M00023, complete in this genome)
(1) Chorismate <=> Anthranilate. Chorismate + Ammonia <=> Anthranilate + Pyruvate + H2O (R00985, EC 4.1.3.27). Catalysed by anthranilate synthase component I: PSNIH1_14080; anthranilate synthase component II: PSNIH1_14085. Alternatively: Chorismate + L-Glutamine <=> Anthranilate + Pyruvate + L-Glutamate (R00986, EC 4.1.3.27). Catalysed by anthranilate synthase component I: PSNIH1_14080; anthranilate synthase component II: PSNIH1_14085.
(2) Anthranilate <=> N-(5-Phospho-D-ribosyl)anthranilate. N-(5-Phospho-D-ribosyl)anthranilate + Diphosphate <=> Anthranilate + 5-Phospho-alpha-D-ribose 1-diphosphate (R01073, EC 2.4.2.18). Catalysed by anthranilate phosphoribosyltransferase: PSNIH1_14090.
(3) N-(5-Phospho-D-ribosyl)anthranilate <=> 1-(2-Carboxyphenylamino)-1-deoxy-D-ribulose 5-phosphate (R03509, EC 5.3.1.24). Catalysed by indole-3-glycerol phosphate synthase / phosphoribosylanthranilate isomerase: PSNIH1_14095.
(4) 1-(2-Carboxyphenylamino)-1-deoxy-D-ribulose 5-phosphate <=> Indoleglycerol phosphate. 1-(2-Carboxyphenylamino)-1-deoxy-D-ribulose 5-phosphate <=> Indoleglycerol phosphate + CO2 + H2O (R03508, EC 4.1.1.48). Catalysed by indole-3-glycerol phosphate synthase / phosphoribosylanthranilate isomerase: PSNIH1_14095.
(5) Indoleglycerol phosphate <=> L-Tryptophan. L-Serine + Indoleglycerol phosphate <=> L-Tryptophan + D-Glyceraldehyde 3-phosphate + H2O (R02722, EC 4.2.1.20). Catalysed by tryptophan synthase alpha chain: PSNIH1_14105; tryptophan synthase beta chain: PSNIH1_14100.

## Glyoxylate cycle (module M00012, complete in this genome)
(1) Acetyl-CoA + Oxaloacetate <=> Citrate. Citrate + CoA <=> Acetyl-CoA + H2O + Oxaloacetate (R00351, EC 2.3.3.1). Catalysed by citrate synthase: gltA (PSNIH1_10325).
(2) Citrate <=> cis-Aconitate. Citrate <=> cis-Aconitate + H2O (R01325, EC 4.2.1.3). Catalysed by aconitate hydratase: PSNIH1_14025; aconitate hydratase 2 / 2-methylisocitrate dehydratase: PSNIH1_08525.
(3) cis-Aconitate <=> Isocitrate. Isocitrate <=> cis-Aconitate + H2O (R01900, EC 4.2.1.3). Catalysed by aconitate hydratase: PSNIH1_14025; aconitate hydratase 2 / 2-methylisocitrate dehydratase: PSNIH1_08525.
(4) Isocitrate <=> Glyoxylate. Isocitrate <=> Succinate + Glyoxylate (R00479, EC 4.1.3.1). Catalysed by isocitrate/methylisocitrate lyase: PSNIH1_06775.
(5) Acetyl-CoA + Glyoxylate <=> (S)-Malate. (S)-Malate + CoA <=> Acetyl-CoA + H2O + Glyoxylate (R00472, EC 2.3.3.9). Catalysed by malate synthase: PSNIH1_06770.
(6) (S)-Malate <=> Oxaloacetate. (S)-Malate + NAD+ <=> Oxaloacetate + NADH + H+ (R00342, EC 1.1.1.37). Catalysed by malate dehydrogenase: PSNIH1_04030.

## Threonine biosynthesis, aspartate => homoserine => threonine (module M00018, complete in this genome)
(1) L-Aspartate <=> 4-Phospho-L-aspartate. ATP + L-Aspartate <=> ADP + 4-Phospho-L-aspartate (R00480, EC 2.7.2.4). Catalysed by aspartate kinase: PSNIH1_06815; bifunctional aspartokinase / homoserine dehydrogenase 1: thrA (PSNIH1_08125); bifunctional aspartokinase / homoserine dehydrogenase 2: metL (PSNIH1_05205).
(2) 4-Phospho-L-aspartate <=> L-Aspartate 4-semialdehyde. L-Aspartate 4-semialdehyde + Orthophosphate + NADP+ <=> 4-Phospho-L-aspartate + NADPH + H+ (R02291, EC 1.2.1.11). Catalysed by aspartate-semialdehyde dehydrogenase: PSNIH1_06830.
(3) L-Aspartate 4-semialdehyde <=> L-Homoserine. L-Homoserine + NAD+ <=> L-Aspartate 4-semialdehyde + NADH + H+ (R01773, EC 1.1.1.3). Catalysed by bifunctional aspartokinase / homoserine dehydrogenase 1: thrA; bifunctional aspartokinase / homoserine dehydrogenase 2: metL. Alternatively: L-Homoserine + NADP+ <=> L-Aspartate 4-semialdehyde + NADPH + H+ (R01775, EC 1.1.1.3). Catalysed by bifunctional aspartokinase / homoserine dehydrogenase 1: thrA; bifunctional aspartokinase / homoserine dehydrogenase 2: metL.
(4) L-Homoserine <=> O-Phospho-L-homoserine. ATP + L-Homoserine <=> ADP + O-Phospho-L-homoserine (R01771, EC 2.7.1.39). Catalysed by homoserine kinase: PSNIH1_08130.
(5) O-Phospho-L-homoserine <=> L-Threonine. O-Phospho-L-homoserine + H2O <=> L-Threonine + Orthophosphate (R01466, EC 4.2.3.1). Catalysed by threonine synthase: PSNIH1_08135.

## Lycopene biosynthesis, geranylgeranyl-PP => lycopene (module M00097, complete in this genome)
(1) Geranylgeranyl diphosphate <=> Prephytoene diphosphate. 2 Geranylgeranyl diphosphate <=> Diphosphate + Prephytoene diphosphate (R02065, EC 2.5.1.32). Catalysed by 15-cis-phytoene synthase: PSNIH1_p01415.
(2) Prephytoene diphosphate <=> 15-cis-Phytoene. Prephytoene diphosphate <=> Diphosphate + 15-cis-Phytoene (R04218, EC 2.5.1.32). Catalysed by 15-cis-phytoene synthase: PSNIH1_p01415.
(3) 15-cis-Phytoene <=> 15,9'-dicis-Phytofluene. Reaction R09653. No gene is listed for this step.
(4) 15,9'-dicis-Phytofluene <=> 9,15,9'-tricis-zeta-Carotene. Reaction R09654. No gene is listed for this step.
(5) 9,15,9'-tricis-zeta-Carotene <=> 9,9'-dicis-zeta-Carotene. Reaction R09655. No gene is listed for this step.
(6) 9,9'-dicis-zeta-Carotene <=> 7,9,9'-tricis-Neurosporene. Reaction R09656. No gene is listed for this step.
(7) 7,9,9'-tricis-Neurosporene <=> 7,9,7',9'-tetracis-Lycopene. Reaction R09658. No gene is listed for this step.
(8) 7,9,7',9'-tetracis-Lycopene <=> Lycopene. Reaction R07512. No gene is listed for this step.
(9) From the product of step 2: 15-cis-Phytoene <=> all-trans-Phytofluene. 15-cis-Phytoene + Acceptor <=> all-trans-Phytofluene + Reduced acceptor (R09692, EC 1.3.99.28, 1.3.99.29, 1.3.99.31). Catalysed by phytoene desaturase: PSNIH1_p01410.
(10) all-trans-Phytofluene <=> all-trans-zeta-Carotene. all-trans-Phytofluene + Acceptor <=> all-trans-zeta-Carotene + Reduced acceptor (R04787, EC 1.3.99.28, 1.3.99.29, 1.3.99.31). Catalysed by phytoene desaturase: PSNIH1_p01410.
(11) all-trans-zeta-Carotene <=> all-trans-Neurosporene. all-trans-zeta-Carotene + Reduced acceptor + Oxygen <=> all-trans-Neurosporene + 2 H2O + Acceptor (R04798, EC 1.3.99.26, 1.3.99.28, 1.3.99.31). Catalysed by phytoene desaturase: PSNIH1_p01410.
(12) all-trans-Neurosporene <=> Lycopene. all-trans-Neurosporene + Reduced acceptor + Oxygen <=> Lycopene + Acceptor + 2 H2O (R04800, EC 1.3.99.26, 1.3.99.31). Catalysed by phytoene desaturase: PSNIH1_p01410.

## Trehalose biosynthesis, D-glucose-1P => trehalose (module M00565, complete in this genome)
(1) D-Glucose 1-phosphate <=> ADP-glucose. ATP + D-Glucose 1-phosphate <=> Diphosphate + ADP-glucose (R00948, EC 2.7.7.27). Catalysed by glucose-1-phosphate adenylyltransferase: glgC (PSNIH1_06845).
(2) ADP-glucose <=> Amylose. ADP-glucose + Amylose <=> ADP + Amylose (R02421, EC 2.4.1.21). Catalysed by starch synthase: glgA (PSNIH1_06850).
(3) Amylose <=> Starch (R02110, EC 2.4.1.18). Catalysed by 1,4-alpha-glucan branching enzyme: PSNIH1_06835.
(4) Starch <=> Maltodextrin. Starch + n H2O <=> (n+1) Maltodextrin (R11261, EC 3.2.1.68). Catalysed by isoamylase: PSNIH1_p01930.
(5) Maltodextrin <=> 1-alpha-D-[(1->4)-alpha-D-Glucosyl](n-1)-alpha-D-glucopyranoside (R01824, EC 5.4.99.15). Catalysed by (1->4)-alpha-D-glucan 1-alpha-D-glucosylmutase: PSNIH1_p01935.
(6) 1-alpha-D-[(1->4)-alpha-D-Glucosyl](n-1)-alpha-D-glucopyranoside <=> alpha,alpha-Trehalose. 1-alpha-D-[(1->4)-alpha-D-Glucosyl](n-1)-alpha-D-glucopyranoside + H2O <=> alpha,alpha-Trehalose + Maltodextrin (R11256, EC 3.2.1.141). Catalysed by maltooligosyltrehalose trehalohydrolase: PSNIH1_p01940.

## Pantothenate biosynthesis, valine/L-aspartate => pantothenate (module M00119, complete in this genome)
(1) L-Valine <=> 3-Methyl-2-oxobutanoic acid. Reaction R01214 (PSNIH1_05075), as in step 5 of module M00019.
(2) 3-Methyl-2-oxobutanoic acid <=> 2-Dehydropantoate. 5,10-Methylenetetrahydrofolate + 3-Methyl-2-oxobutanoic acid + H2O <=> Tetrahydrofolate + 2-Dehydropantoate (R01226, EC 2.1.2.11). Catalysed by 3-methyl-2-oxobutanoate hydroxymethyltransferase: panB (PSNIH1_08575).
(3) 2-Dehydropantoate <=> (R)-Pantoate. (R)-Pantoate + NADP+ <=> 2-Dehydropantoate + NADPH + H+ (R02472, EC 1.1.1.169). Catalysed by 2-dehydropantoate 2-reductase: PSNIH1_09515, PSNIH1_p01960.
(4) New starting compound: L-Aspartate <=> beta-Alanine. L-Aspartate <=> beta-Alanine + CO2 (R00489, EC 4.1.1.11). Catalysed by aspartate 1-decarboxylase: PSNIH1_08565.
(5) (R)-Pantoate + beta-Alanine <=> Pantothenate. ATP + (R)-Pantoate + beta-Alanine <=> AMP + Diphosphate + Pantothenate (R02473, EC 6.3.2.1). Catalysed by pantoate--beta-alanine ligase: panC (PSNIH1_08570).
